One subsystem of Path2Models BMID000000140397, a genome-scale metabolic model of Edwardsiella tarda (strain EIB202): 27 reactions and 29 genes.
The model assigns no subsystems; reactions are grouped by the KEGG pathway of their KEGG reaction, so a group may be only a fragment of its pathway. Arrows are two-way because the pipeline did not curate directions.

1. alpha-D-Glucose 6-phosphate ketol-isomerase, EC 5.3.1.9
   beta-D-fructofuranose 6-phosphate(2-) <=> alpha-D-glucose 6-phosphate(2-)  (intracellular)
   Genes: ETAE_0204

2. alpha-D-Glucose 1-phosphate 1,6-phosphomutase, EC 5.4.2.10, 5.4.2.2, 5.4.2.5, 5.4.2.6, 5.4.2.8
   alpha-D-glucose 6-phosphate(2-) <=> alpha-D-glucose 1-phosphate(2-)  (intracellular)
   Genes: ETAE_2605

3. UTP:alpha-D-glucose-1-phosphate uridylyltransferase, EC 2.7.7.9
   H(+) + diphosphate(3-) + UDP-D-glucose(2-) <=> H(+) + UTP (3-) + alpha-D-glucose 1-phosphate(2-)  (intracellular)
   Genes: ETAE_1200 or ETAE_1503

4. UDP-glucose glucophosphohydrolase, EC 3.6.1.45, 3.6.1.8, 3.6.1.9
   H2O + UDP-D-glucose(2-) <=> 2 H(+) + UMP(2-) + alpha-D-glucose 1-phosphate(2-)  (intracellular)
   Genes: ETAE_2713

5. ATP:alpha-D-glucose-1-phosphate adenylyltransferase, EC 2.7.7.27
   H(+) + ATP + alpha-D-glucose 1-phosphate(2-) <=> diphosphate(3-) + ADP-D-glucose  (intracellular)
   Genes: ETAE_3306 or ETAE_3309

6. ADP-glucose:1,4-alpha-D-glucan 4-alpha-D-glucosyltransferase, EC 2.4.1.21
   linear maltodextrin + ADP <=> ADP-D-glucose + linear maltodextrin  (intracellular)
   Genes: ETAE_3310

7. 1,4-alpha-D-Glucan:1,4-alpha-D-glucan 6-alpha-D-(1,4-alpha-D-glucano)-transferase, EC 2.4.1.18
   linear maltodextrin <=> starch  (intracellular)
   Genes: ETAE_3307

8. 1,4-alpha-D-Glucan glucanohydrolase, EC 3.2.1.1
   starch <=> starch + H2O  (intracellular)
   Genes: ETAE_1656

9. 1,4-alpha-D-Glucan:orthophosphate alpha-D-glucosyltransferase, EC 2.4.1.1
   linear maltodextrin + alpha-D-glucose 1-phosphate(2-) <=> starch + phosphate  (intracellular)
   Genes: ETAE_2682 or ETAE_3304 or ETAE_3311

10. R09995
   alpha,alpha-trehalose <=> starch  (intracellular)
   Genes: ETAE_3308

11. 1,4-alpha-D-Glucan:1,4-alpha-D-glucan 4-alpha-D-glycosyltransferase, EC 2.4.1.25
   maltose <=> D-glucopyranose + linear maltodextrin  (intracellular)
   Genes: ETAE_3305 or ETAE_0955

12. D-Glucose-1-phosphate:D-glucose-1-phosphate 6-phosphotransferase, EC 2.7.1.41
   alpha-D-glucose 1,6-bisphosphate(4-) + alpha-D-glucose <=> 2 alpha-D-glucose 1-phosphate(2-)  (intracellular)
   Genes: ETAE_1758

13. ATP:alpha-D-glucose 6-phosphotransferase, EC 2.7.1.1, 2.7.1.2
   H(+) + alpha-D-glucose 6-phosphate(2-) + ADP <=> ATP + alpha-D-glucose  (intracellular)
   Genes: ETAE_1144

14. sucrose alpha-glucohydrolase, EC 3.2.1.20, 3.2.1.21, 3.2.1.22, 3.2.1.26, 3.2.1.48
   sucrose + H2O <=> beta-D-fructofuranose + alpha-D-glucose  (intracellular)
   Genes: ETAE_0955

15. D-Glucoside glucohydrolase, EC 3.2.1.21
   H2O + D-glucoside <=> a primary alcohol + alpha-D-glucose  (intracellular)
   Genes: ETAE_0020 or ETAE_2371 or ETAE_2863

16. beta-D-glucuronoside glucuronosohydrolase, EC 3.2.1.31
   acceptor beta-D-glucuronoside + H2O <=> D-glucopyranuronate + a primary alcohol  (intracellular)
   Genes: ETAE_3023

17. maltose glucohydrolase, EC 3.2.1.20
   maltose + H2O <=> 2 alpha-D-glucose  (intracellular)
   Genes: ETAE_0955 or ETAE_3305

18. alpha-D-Glucose 6-phosphate phosphohydrolase, EC 3.1.3.9
   H2O + alpha-D-glucose 6-phosphate(2-) <=> phosphate + alpha-D-glucose  (intracellular)
   Genes: ETAE_1144

19. ATP:D-fructose 6-phosphotransferase, EC 2.7.1.1, 2.7.1.4
   H(+) + ADP + beta-D-fructofuranose 6-phosphate(2-) <=> beta-D-fructofuranose + ATP  (intracellular)
   Genes: ETAE_1075

20. UDP-glucuronate 4-epimerase, EC 5.1.3.6
   UDP-alpha-D-galacturonate <=> UDP-alpha-D-glucuronate(3-)  (intracellular)
   Genes: ETAE_1203

21. UDP-glucose:NAD+ 6-oxidoreductase, EC 1.1.1.22
   H2O + UDP-D-glucose(2-) + 2 NAD(+) <=> 3 H(+) + 2 NADH(2-) + UDP-alpha-D-glucuronate(3-)  (intracellular)
   Genes: ETAE_1202

22. R02780, EC 2.7.1.69
   2 H(+) + alpha,alpha-trehalose 6-phosphate(2-) + Protein histidine <=> alpha,alpha-trehalose + Protein N(pi)-phospho-L-histidine  (intracellular)
   Genes: ETAE_1130

23. Protein-N(pai)-phosphohistidine:sugar N(pai)-phosphotransferase, EC 2.7.1.69
   2 H(+) + maltose 6'-phosphate(2-) + Protein histidine <=> maltose + Protein N(pi)-phospho-L-histidine  (intracellular)
   Genes: ETAE_1130

24. 1,4-beta-D-Glucan glucohydrolase, EC 3.2.1.21
   H2O + Cellulose <=> beta-D-glucose + Cellulose  (intracellular)
   Genes: ETAE_0020 or ETAE_2371 or ETAE_2863

25. cellobiose glucohydrolase, EC 3.2.1.21
   H2O + cellobiose <=> 2 beta-D-glucose  (intracellular)
   Genes: ETAE_0020 or ETAE_2371 or ETAE_2863

26. 1,4-(1,3;1,4)-beta-D-Glucan 4-glucanohydrolase, EC 3.2.1.4, 3.2.1.91
   H2O + Cellulose <=> cellobiose + Cellulose  (intracellular)
   Genes: ETAE_3382

27. UDP-glucose:glycogen 4-alpha-D-glucosyltransferase, EC 2.4.1.12
   UDP + Cellulose <=> UDP-D-glucose(2-) + Cellulose  (intracellular)
   Genes: ETAE_1937 or ETAE_3384

Genes: ETAE_0204, ETAE_2605, ETAE_1144, ETAE_3023, ETAE_1200, ETAE_1503, ETAE_1202, ETAE_1075, ETAE_2713, ETAE_0020, ETAE_2371, ETAE_2863, ETAE_0955, ETAE_3382, ETAE_1937, ETAE_3384, ETAE_1203, ETAE_3306, ETAE_3309, ETAE_3307, ETAE_1656, ETAE_3305, ETAE_2682, ETAE_3304, ETAE_3311, ETAE_3310, ETAE_1130, ETAE_3308, ETAE_1758

Subsystem: Starch and sucrose metabolism